One subsystem of model_iRV930 (hongzhonglu/AlphaGEM), a genome-scale metabolic model of an organism or community that the file does not name: 15 reactions and 18 genes.

1. Sucrose+H2O=>D-Fructose+D-Glucose, EC 3.2.1.10, 3.2.1.26, 3.2.1.48
   Sucrose + H2O → D-Glucose + D-Fructose  (CYTOPLASM)

2. Amylose+nD-Glucose<=>nMaltose, EC 2.4.1.25
   Amylose + D-Glucose ⇌ Maltose  (CYTOPLASM)
   Genes: GDB1 [CAALFM_C405140CA]

3. Maltose+H2O=>2D-Glucose, EC 3.2.1.20
   Maltose + H2O → 2 D-Glucose  (CYTOPLASM)
   Genes: CAALFM_C504940WA or MAL2 [CAALFM_CR10790WA]

4. Cellodextrin+(n-2)H2O<=>(n-2)D-Glucose+Cellobiose, EC 3.2.1.74
   Cellodextrin + D-Glucose ⇌ Cellobiose + H2O  (CYTOPLASM)

5. Cellobiose+H2O=>2D-Glucose, EC 3.2.1.74
   Cellobiose + H2O → 2 D-Glucose  (CYTOPLASM)

6. alpha,alpha-Trehalose+H2O<=>2D-Glucose, EC 3.2.1.28
   alpha,alpha-Trehalose + H2O ⇌ 2 D-Glucose  (CYTOPLASM)
   Genes: NTH1 [CAALFM_CR00560WA] or ATC1 [CAALFM_C106940CA]

7. ATP+D-Glucose<=>ADP+D-Glucose6-phosphate, EC 2.7.1.1, 2.7.1.2
   ATP + D-Glucose ⇌ ADP + D-Glucose 6-phosphate  (CYTOPLASM)
   Genes: GLK1 [CAALFM_CR07150WA] or GLK4 [CAALFM_CR07490CA] or HXK2 [CAALFM_CR04510WA]

8. D-Glucose6-phosphate<=>D-Fructose6-phosphate, EC 5.3.1.9
   D-Glucose 6-phosphate ⇌ D-Fructose 6-phosphate  (CYTOPLASM)
   Genes: PGI1 [CAALFM_CR06340CA]

9. D-Glucose1-phosphate<=>D-Glucose6-phosphate, EC 5.4.2.2, 5.4.2.5
   D-Glucose 1-phosphate ⇌ D-Glucose 6-phosphate  (CYTOPLASM)
   Genes: PGM2 [CAALFM_CR02820WA]

10. ATP+D-Fructose=>ADP+D-Fructose6-phosphate, EC 2.7.1.1, 2.7.1.4
   ATP + D-Fructose → ADP + D-Fructose 6-phosphate  (CYTOPLASM)
   Genes: GLK1 [CAALFM_CR07150WA] or GLK4 [CAALFM_CR07490CA] or HXK2 [CAALFM_CR04510WA]

11. Starch+Orthophosphate<=>Amylose+D-Glucose1-phosphate, EC 2.4.1.1
   Starch + Orthophosphate ⇌ Amylose + D-Glucose 1-phosphate  (CYTOPLASM)
   Genes: GPH1 [CAALFM_C700930WA]

12. UTP+D-Glucose1-phosphate<=>Diphosphate+UDP-glucose, EC 2.7.7.9
   UTP + D-Glucose 1-phosphate ⇌ UDP-glucose + Diphosphate  (CYTOPLASM)
   Genes: UGP1 [CAALFM_CR04660CA]

13. UDP-glucose+1,3-beta-D-Glucan<=>UDP+1,3-beta-D-Glucan, EC 2.4.1.34
   UDP-glucose ⇌ UDP + 1,3-beta-D-Glucan (monomer)  (CYTOPLASM)
   Genes: GSL1 [CAALFM_C105600WA] or GSC1 [CAALFM_C102420CA] or GSL2 [CAALFM_CR00850CA]

14. UDP-glucose+H2O=>UMP+D-Glucose1-phosphate, EC 3.6.1.45, 3.6.1.8
   UDP-glucose + H2O → D-Glucose 1-phosphate + UMP  (CYTOPLASM)

15. UDP-glucose+alpha-D-Glucose6-phosphate<=>UDP+alpha,alpha'-Trehalose6-phosphate, EC 2.4.1.15
   alpha-D-Glucose 6-phosphate + UDP-glucose ⇌ alpha,alpha\\'-Trehalose 6-phosphate + UDP  (CYTOPLASM)
   Genes: TPS1 [CAALFM_CR05720WA] or TPS2 [CAALFM_C103380WA] or TPS3 [CAALFM_C210690WA]

Genes: PGI1, GDB1, GSL1, GSC1, GSL2, GPH1, GLK1, GLK4, HXK2, CAALFM_C504940WA, MAL2, UGP1, TPS1, TPS2, TPS3, PGM2, NTH1, ATC1

Subsystem: Starch and sucrose metabolism